Reactions with no subsystem in Escherichia coli str. K-12 substr. MG1655
Subsystem of model_glucose_galactose (bioasp/seed2lp), a genome-scale metabolic model of Escherichia coli str. K-12 substr. MG1655. It holds 5 reactions and 10 genes.

- Protein disulfide isomerase II (oxidized) + 2 Reduced glutathione → Protein disulfide isomerase II (reduced) + Oxidized glutathione in the periplasm. DsbC:glutathione thiotransferase, encoded by dsbC [b2893]. MetaNetX MNXR97793.
- Fused thiol:disulfide interchange protein (oxidized) + Reduced thioredoxin → Fused thiol:disulfide interchange protein (reduced) + Oxidized thioredoxin in the cytosol. DsbD reductase, encoded by (dsbD [b4136] and trxC [b2582]) or (dsbD [b4136] and trxA [b3781]). MetaNetX MNXR97794.
- Periplasmic disulfide isomerase/thiol-disulphide oxidase (oxidized) + 2 Reduced glutathione → Periplasmic disulfide isomerase/thiol-disulphide oxidase (reduced) + Oxidized glutathione in the periplasm. DsbG:glutathione thiotransferase, encoded by dsbG [b0604]. MetaNetX MNXR97795.
- Glutaredoxin (oxidized) + 2 Reduced glutathione → Glutaredoxin (reduced) + Oxidized glutathione in the cytosol. Glutaredoxin reductase (EC 1.8.4.2), encoded by grxB [b1064] or grxC [b3610] or grxD [b1654] or grxA [b0849]. MetaNetX MNXR100431.
- H2O + Phosphonate → Hydrogen + Phosphate in the periplasm. Phosphonate hydrogenase (periplasm), encoded by phoA [b0383]. Rhea 29453, 29454; MetaNetX MNXR103149.